BPE_RA7 (Devlin-Moyer/macaw): Calvin-Benson-Bassham cycle
Organism: an organism or community that the file does not name
7 reactions and 6 genes.

reaction | equation | compartment | EC | gene rule | PMID
PHOSGLYPHOS-RXN: phosphoglycerate kinase;3-phosphoglycerate kinase | ATP + 3-phospho-D-glycerate <-> ADP + 3-phospho-D-glyceroyl-phosphate | system | 2.7.2.3 | BP0801 or BP1001 | -
F16BDEPHOS-RXN: fructose 1,6-bisphosphatase;fructose-1,6-bisphosphatase;fructose-1,6-biphosphate phosphatase | fructose 1,6-bisphosphate + H2O -> beta-D-fructofuranose 6-phosphate + phosphate | system | 3.1.3.11 | BP0868 | -
2TRANSKETO-RXN: transketolase;D-fructose 6-phosphate:D-glyceraldehyde-3-phosphate glycolaldehydetransferase | D-erythrose 4-phosphate + D-xylulose 5-phosphate <-> beta-D-fructofuranose 6-phosphate + D-glyceraldehyde 3-phosphate | system | 2.2.1.1 | BP0999 | -
TRIOSEPISOMERIZATION-RXN: triosephosphate isomerase;triose-phosphate isomerase;D-glyceraldehyde-3-phosphate aldose-ketose-isomerase;triose phosphate isomerase | D-glyceraldehyde 3-phosphate <-> glycerone phosphate | system | 5.3.1.1 | BP0801 | -
1TRANSKETO-RXN: sedoheptulose-7-phosphate:D-glyceraldehyde-3-phosphate glycoaldehyde transferase;transketolase | Sedoheptulose7-phosphate + D-glyceraldehyde 3-phosphate <-> ribose-5-phosphate + D-xylulose 5-phosphate | system | 2.2.1.1 | BP0999 | -
RIB5PISOM-RXN: ribose-5-phosphate isomerase A;ribose 5-phosphate isomerase | ribose-5-phosphate <-> D-ribulose 5-phosphate | system | 5.3.1.6 | BP2339 | -
RIBULP3EPIM-RXN: ribulose phosphate 3-epimerase;ribulose-phosphate 3-epimerase;pentose-5-phosphate 3-epimerase | D-ribulose 5-phosphate <-> D-xylulose 5-phosphate | system | 5.1.3.1 | BP3266 | -